Path2Models BMID000000141952: Aminobenzoate degradation
Organism: Haemophilus influenzae F3047
1 reaction and 1 gene.
The model assigns no subsystems; reactions are grouped by the KEGG pathway of their KEGG reaction, so a group may be only a fragment of its pathway. Arrows are two-way because the pipeline did not curate directions.

- H2O + 4-nitrophenyl phosphate <-> H(+) + 4-nitrophenolate + phosphate in the intracellular. 4-Nitrophenyl phosphate phosphohydrolase (EC 3.1.3.1, 3.1.3.2, 3.1.3.41), encoded by HICON_09220.